Microbial metabolism in diverse environments - Agrobacterium salinitolerans (part 1 of 2)
KEGG pathway asal01120
Organism: Agrobacterium salinitolerans (Prokaryotes > Bacteria > Alphaproteobacteria > Agrobacterium)
Projected from a reference pathway through KEGG orthologs, so not all of it need apply to this organism.
Only part of this genome's gene assignments is listed here.
Class: Pathway map

[Pentose phosphate pathway, oxidative phase, glucose-6P => ribulose-5P (module M00006, complete in this genome)]
(1) beta-D-Glucose 6-phosphate <=> D-Glucono-1,5-lactone 6-phosphate. beta-D-Glucose 6-phosphate + NADP+ <=> D-Glucono-1,5-lactone 6-phosphate + NADPH + H+ (R02736, EC 1.1.1.363, 1.1.1.49). Catalysed by glucose-6-phosphate 1-dehydrogenase: zwf (CFBP5507_01220). Alternatively: beta-D-Glucose 6-phosphate + NAD+ <=> D-Glucono-1,5-lactone 6-phosphate + NADH + H+ (R10907, EC 1.1.1.363). Catalysed by glucose-6-phosphate 1-dehydrogenase: zwf.
(2) D-Glucono-1,5-lactone 6-phosphate <=> 6-Phospho-D-gluconate. D-Glucono-1,5-lactone 6-phosphate + H2O <=> 6-Phospho-D-gluconate (R02035, EC 3.1.1.31). Catalysed by 6-phosphogluconolactonase: pgl (CFBP5507_01215).
(3) 6-Phospho-D-gluconate <=> D-Ribulose 5-phosphate. 6-Phospho-D-gluconate + NADP+ <=> D-Ribulose 5-phosphate + CO2 + NADPH + H+ (R01528, EC 1.1.1.44). Catalysed by 6-phosphogluconate dehydrogenase: gndA (CFBP5507_06365), gnd (CFBP5507_15195). Alternatively: 6-Phospho-D-gluconate + NAD+ <=> D-Ribulose 5-phosphate + CO2 + NADH + H+ (R10221, EC 1.1.1.343). Catalysed by 6-phosphogluconate dehydrogenase: gndA, gnd.

[Entner-Doudoroff pathway, glucose-6P => glyceraldehyde-3P + pyruvate (module M00008, complete in this genome)]
(1) beta-D-Glucose 6-phosphate <=> D-Glucono-1,5-lactone 6-phosphate. Reaction R02736 (zwf), as in step 1 of module M00006.
(2) D-Glucono-1,5-lactone 6-phosphate <=> 6-Phospho-D-gluconate. Reaction R02035 (pgl), as in step 2 of module M00006.
(3) 6-Phospho-D-gluconate <=> 2-Dehydro-3-deoxy-6-phospho-D-gluconate. 6-Phospho-D-gluconate <=> 2-Dehydro-3-deoxy-6-phospho-D-gluconate + H2O (R02036, EC 4.2.1.12). Catalysed by phosphogluconate dehydratase: edd (CFBP5507_01210).
(4) 2-Dehydro-3-deoxy-6-phospho-D-gluconate <=> D-Glyceraldehyde 3-phosphate + Pyruvate (R05605, EC 4.1.2.14). Catalysed by 2-dehydro-3-deoxyphosphogluconate aldolase / (4S)-4-hydroxy-2-oxoglutarate aldolase: CFBP5507_16855.

[Pentose phosphate pathway, non-oxidative phase, fructose-6P => ribose-5P (module M00007, complete in this genome)]
(1) D-Fructose 6-phosphate + D-Glyceraldehyde 3-phosphate <=> D-Erythrose 4-phosphate + D-Xylulose 5-phosphate. Reaction R01067.
(2) D-Erythrose 4-phosphate + D-Fructose 6-phosphate <=> Sedoheptulose 7-phosphate + D-Glyceraldehyde 3-phosphate. Sedoheptulose 7-phosphate + D-Glyceraldehyde 3-phosphate <=> D-Erythrose 4-phosphate + D-Fructose 6-phosphate (R08575, EC 2.2.1.2). Catalysed by transaldolase: tal (CFBP5507_22140).
(3) Sedoheptulose 7-phosphate + D-Glyceraldehyde 3-phosphate <=> D-Ribose 5-phosphate + D-Xylulose 5-phosphate. Reaction R01641.
(4) D-Xylulose 5-phosphate <=> D-Ribulose 5-phosphate. D-Ribulose 5-phosphate <=> D-Xylulose 5-phosphate (R01529, EC 5.1.3.1). Catalysed by ribulose-phosphate 3-epimerase: rpe (CFBP5507_08105).
(5) D-Ribulose 5-phosphate <=> D-Ribose 5-phosphate. D-Ribose 5-phosphate <=> D-Ribulose 5-phosphate (R01056, EC 5.3.1.6). Catalysed by ribose 5-phosphate isomerase A: rpiA (CFBP5507_06735).

[Assimilatory nitrate reduction, nitrate => ammonia (module M00531, complete in this genome)]
(1) Nitrate <=> Nitrite. Nitrite + Acceptor + H2O <=> Nitrate + Reduced acceptor (R00798, EC 1.7.99.-). Catalysed by nitrate reductase (cytochrome): napA (CFBP5507_17245).
(2) Nitrite <=> Ammonia. Ammonia + 3 NAD+ + 2 H2O <=> Nitrite + 3 NADH + 3 H+ (R00787, EC 1.7.1.4). Catalysed by nitrite reductase [NAD(P)H] small subunit: nirD (CFBP5507_19460); nitrite reductase [NAD(P)H] large subunit: nirB (CFBP5507_19455). Alternatively: Ammonia + 3 NADP+ + 2 H2O <=> Nitrite + 3 NADPH + 3 H+ (R00789, EC 1.7.1.4). Catalysed by nitrite reductase [NAD(P)H] small subunit: nirD; nitrite reductase [NAD(P)H] large subunit: nirB.

[CAM (Crassulacean acid metabolism), light (module M00169, complete in this genome)]
(1) (S)-Malate <=> Pyruvate + CO2. (S)-Malate + NADP+ <=> Pyruvate + CO2 + NADPH + H+ (R00216, EC 1.1.1.40). Catalysed by malate dehydrogenase (oxaloacetate-decarboxylating)(NADP+): CFBP5507_06915, CFBP5507_22250.
(2) Pyruvate <=> Phosphoenolpyruvate. ATP + Pyruvate + Orthophosphate <=> AMP + Phosphoenolpyruvate + Diphosphate (R00206, EC 2.7.9.1). Catalysed by pyruvate, orthophosphate dikinase: ppdK (CFBP5507_02185).

[Ectoine degradation, ectoine => aspartate (module M00919, complete in this genome)]
(1) Ectoine <=> N(alpha)-Acetyl-L-2,4-diaminobutyrate. Ectoine + H2O <=> N(alpha)-Acetyl-L-2,4-diaminobutyrate (R09800, EC 3.5.4.44). Catalysed by ectoine hydrolase: doeA (CFBP5507_15245).
(2) N(alpha)-Acetyl-L-2,4-diaminobutyrate <=> L-2,4-Diaminobutanoate. N(alpha)-Acetyl-L-2,4-diaminobutyrate + H2O <=> L-2,4-Diaminobutanoate + Acetate (R09801, EC 3.5.1.125). Catalysed by N2-acetyl-L-2,4-diaminobutanoate deacetylase: doeB (CFBP5507_15250).
(3) L-2,4-Diaminobutanoate <=> L-Aspartate 4-semialdehyde. Reaction R06977.
(4) L-Aspartate 4-semialdehyde <=> L-Aspartate. Reaction R09805.

[Pentose phosphate pathway (Pentose phosphate cycle) (module M00004, partly present)]
(1) beta-D-Glucose 6-phosphate <=> D-Glucono-1,5-lactone 6-phosphate. Reaction R02736 (zwf), as in step 1 of module M00006. Alternatively: Reaction R10907 (zwf), as in step 1 of module M00006.
(2) D-Glucono-1,5-lactone 6-phosphate <=> 6-Phospho-D-gluconate. Reaction R02035 (pgl), as in step 2 of module M00006.
(3) 6-Phospho-D-gluconate <=> D-Ribulose 5-phosphate. Reaction R01528 (gndA, gnd), as in step 3 of module M00006. Alternatively: Reaction R10221 (gndA, gnd), as in step 3 of module M00006.
(4) D-Ribulose 5-phosphate <=> D-Xylulose 5-phosphate. Reaction R01529 (rpe), as in step 4 of module M00007.
(5) From the product of step 3: D-Ribulose 5-phosphate <=> D-Ribose 5-phosphate. Reaction R01056 (rpiA), as in step 5 of module M00007.
(6) D-Ribose 5-phosphate + D-Xylulose 5-phosphate <=> Sedoheptulose 7-phosphate + D-Glyceraldehyde 3-phosphate. Reaction R01641.
(7) Sedoheptulose 7-phosphate + D-Glyceraldehyde 3-phosphate <=> D-Erythrose 4-phosphate + D-Fructose 6-phosphate. Reaction R08575 (tal), as in step 2 of module M00007.
(8) D-Erythrose 4-phosphate + D-Xylulose 5-phosphate <=> D-Fructose 6-phosphate + D-Glyceraldehyde 3-phosphate. Reaction R01067.
(9) D-Fructose 6-phosphate <=> alpha-D-Glucose 6-phosphate. alpha-D-Glucose 6-phosphate <=> D-Fructose 6-phosphate (R13199, EC 5.3.1.9). Catalysed by glucose-6-phosphate isomerase: pgi (CFBP5507_00390).
(10) alpha-D-Glucose 6-phosphate <=> beta-D-Glucose 6-phosphate (R02739, EC 5.3.1.9). Catalysed by glucose-6-phosphate isomerase: pgi.

[Reductive citrate cycle (Arnon-Buchanan cycle) (module M00173, partly present)]
(1) Acetyl-CoA <=> Pyruvate. Reaction R01196 or R10866.
(2) Pyruvate <=> Phosphoenolpyruvate. Reaction R00206 (ppdK), as in step 2 of module M00169.
(3) Phosphoenolpyruvate <=> Oxaloacetate. Reaction R00345.
- Alternative to steps 2-3: Pyruvate <=> Oxaloacetate. ATP + Pyruvate + HCO3- <=> ADP + Orthophosphate + Oxaloacetate (R00344, EC 6.4.1.1). Catalysed by pyruvate carboxylase: pyc (CFBP5507_12430).
(4) Oxaloacetate <=> (S)-Malate. (S)-Malate + NAD+ <=> Oxaloacetate + NADH + H+ (R00342, EC 1.1.1.37). Catalysed by malate dehydrogenase: mdh (CFBP5507_11960).
(5) (S)-Malate <=> Fumarate. (S)-Malate <=> Fumarate + H2O (R01082, EC 4.2.1.2). Catalysed by fumarate hydratase, class II: fumC (CFBP5507_06760).
(6) Fumarate <=> Succinate. Quinone + Succinate <=> Hydroquinone + Fumarate (R02164, EC 1.3.5.1). Catalysed by succinate dehydrogenase flavoprotein subunit: sdhA (CFBP5507_11985); succinate dehydrogenase iron-sulfur subunit: CFBP5507_11975; succinate dehydrogenase cytochrome b subunit: sdhC (CFBP5507_11995); succinate dehydrogenase membrane anchor subunit: sdhD (CFBP5507_11990).
(7) Succinate <=> Succinyl-CoA. ATP + Succinate + CoA <=> ADP + Orthophosphate + Succinyl-CoA (R00405, EC 6.2.1.5). Catalysed by succinyl-CoA synthetase alpha subunit: sucD (CFBP5507_11950); succinyl-CoA synthetase beta subunit: sucC (CFBP5507_11955).
(8) Succinyl-CoA <=> 2-Oxoglutarate. Reaction R01197.
(9) 2-Oxoglutarate <=> Isocitrate. Isocitrate + NADP+ <=> 2-Oxoglutarate + CO2 + NADPH + H+ (R00267, EC 1.1.1.42). Catalysed by isocitrate dehydrogenase: CFBP5507_08260.
(10) Isocitrate <=> cis-Aconitate. Isocitrate <=> cis-Aconitate + H2O (R01900, EC 4.2.1.3). Catalysed by aconitate hydratase: acnA (CFBP5507_12220); aconitate hydratase 2 / 2-methylisocitrate dehydratase: CFBP5507_15350.
(11) cis-Aconitate <=> Citrate. Citrate <=> cis-Aconitate + H2O (R01325, EC 4.2.1.3). Catalysed by aconitate hydratase: acnA; aconitate hydratase 2 / 2-methylisocitrate dehydratase: CFBP5507_15350.
(12) Citrate <=> (3S)-Citryl-CoA. Reaction R01322.
(13) (3S)-Citryl-CoA <=> Oxaloacetate + Acetyl-CoA. Reaction R00354.

[Reductive pentose phosphate cycle (Calvin cycle) (module M00165, partly present)]
(1) CO2 + D-Ribulose 1,5-bisphosphate <=> 3-Phospho-D-glycerate. Reaction R00024.
(2) 3-Phospho-D-glycerate <=> 3-Phospho-D-glyceroyl phosphate. ATP + 3-Phospho-D-glycerate <=> ADP + 3-Phospho-D-glyceroyl phosphate (R01512, EC 2.7.2.3). Catalysed by phosphoglycerate kinase: CFBP5507_20440.
(3) 3-Phospho-D-glyceroyl phosphate <=> D-Glyceraldehyde 3-phosphate. D-Glyceraldehyde 3-phosphate + Orthophosphate + NAD+ <=> 3-Phospho-D-glyceroyl phosphate + NADH + H+ (R01061, EC 1.2.1.12). Catalysed by glyceraldehyde 3-phosphate dehydrogenase (phosphorylating): gap (CFBP5507_20455).
(4) D-Glyceraldehyde 3-phosphate <=> Glycerone phosphate (R01015, EC 5.3.1.1). Catalysed by triosephosphate isomerase (TIM): tpiA (CFBP5507_06780).
(5) D-Glyceraldehyde 3-phosphate + Glycerone phosphate <=> D-Fructose 1,6-bisphosphate. D-Fructose 1,6-bisphosphate <=> Glycerone phosphate + D-Glyceraldehyde 3-phosphate (R01068, EC 4.1.2.13). Catalysed by fructose-bisphosphate aldolase, class I: CFBP5507_20435; fructose-bisphosphate aldolase, class II: fba (CFBP5507_25060).
(6) D-Fructose 1,6-bisphosphate <=> D-Fructose 6-phosphate. D-Fructose 1,6-bisphosphate + H2O <=> D-Fructose 6-phosphate + Orthophosphate (R00762, EC 3.1.3.11). Catalysed by fructose-1,6-bisphosphatase I: CFBP5507_25065.
(7) D-Fructose 6-phosphate + D-Glyceraldehyde 3-phosphate <=> D-Erythrose 4-phosphate + D-Xylulose 5-phosphate. Reaction R01067.
(8) D-Erythrose 4-phosphate + Glycerone phosphate <=> Sedoheptulose 1,7-bisphosphate. Sedoheptulose 1,7-bisphosphate <=> Glycerone phosphate + D-Erythrose 4-phosphate (R01829, EC 4.1.2.13). Catalysed by fructose-bisphosphate aldolase, class I: CFBP5507_20435; fructose-bisphosphate aldolase, class II: fba.
(9) From the product of step 7: D-Erythrose 4-phosphate + D-Fructose 6-phosphate <=> Sedoheptulose 7-phosphate + D-Glyceraldehyde 3-phosphate. Reaction R08575 (tal), as in step 2 of module M00007.
(10) From the product of step 8: Sedoheptulose 1,7-bisphosphate <=> Sedoheptulose 7-phosphate. Reaction R01845.
(11) Sedoheptulose 7-phosphate + D-Glyceraldehyde 3-phosphate <=> D-Ribose 5-phosphate + D-Xylulose 5-phosphate. Reaction R01641.
(12) D-Ribose 5-phosphate <=> D-Ribulose 5-phosphate. Reaction R01056 (rpiA), as in step 5 of module M00007.
(13) From the product of step 11: D-Xylulose 5-phosphate <=> D-Ribulose 5-phosphate. Reaction R01529 (rpe), as in step 4 of module M00007.
(14) D-Ribulose 5-phosphate <=> D-Ribulose 1,5-bisphosphate. Reaction R01523.

[Methylcitrate cycle (module M00982, partly present)]
(1) Oxaloacetate + Propanoyl-CoA <=> 2-Methylcitrate. Reaction R00931.
(2) 2-Methylcitrate <=> 2-Methyl-trans-aconitate. Reaction R11263.
(3) 2-Methyl-trans-aconitate <=> (Z)-But-2-ene-1,2,3-tricarboxylate. Reaction R11264.
(4) (Z)-But-2-ene-1,2,3-tricarboxylate <=> (2S,3R)-3-Hydroxybutane-1,2,3-tricarboxylate. (2S,3R)-3-Hydroxybutane-1,2,3-tricarboxylate <=> (Z)-But-2-ene-1,2,3-tricarboxylate + H2O (R04425, EC 4.2.1.99). Catalysed by aconitate hydratase 2 / 2-methylisocitrate dehydratase: CFBP5507_15350; aconitate hydratase A / 2-methylisocitrate dehydratase: acnA.
(5) (2S,3R)-3-Hydroxybutane-1,2,3-tricarboxylate <=> Succinate. (2S,3R)-3-Hydroxybutane-1,2,3-tricarboxylate <=> Pyruvate + Succinate (R00409, EC 4.1.3.30). Catalysed by isocitrate/methylisocitrate lyase: aceA (CFBP5507_01260).
(6) Succinate <=> Fumarate. Reaction R02164 (sdhA, CFBP5507_11975, sdhC, sdhD), as in step 6 of module M00173.
(7) Fumarate <=> (S)-Malate. Reaction R01082 (fumC), as in step 5 of module M00173.
(8) (S)-Malate <=> Oxaloacetate. Reaction R00342 (mdh), as in step 4 of module M00173. Alternatively: (S)-Malate + Quinone <=> Oxaloacetate + Hydroquinone (R00361, EC 1.1.5.4). Catalysed by malate dehydrogenase (quinone): mqo (CFBP5507_02225).

[Further reactions]
- Acetyl-CoA <=> Malonyl-CoA. ATP + Acetyl-CoA + HCO3- <=> ADP + Orthophosphate + Malonyl-CoA (R00742, EC 6.4.1.2). Catalysed by acetyl-CoA carboxylase, biotin carboxylase subunit: accC (CFBP5507_05060); acetyl-CoA carboxylase carboxyl transferase subunit alpha: CFBP5507_20855; acetyl-CoA carboxylase carboxyl transferase subunit beta: accD (CFBP5507_13070); acetyl-CoA carboxylase biotin carboxyl carrier protein: accB (CFBP5507_05065); acetyl-CoA/propionyl-CoA/long-chain acyl-CoA carboxylase, biotin carboxylase, biotin carboxyl carrier protein: CFBP5507_19400.
- Propanoyl-CoA <=> (S)-Methylmalonyl-CoA. ATP + Propanoyl-CoA + HCO3- <=> ADP + Orthophosphate + (S)-Methylmalonyl-CoA (R01859, EC 6.4.1.3). Catalysed by propionyl-CoA carboxylase alpha subunit: CFBP5507_21095; propionyl-CoA carboxylase beta subunit: CFBP5507_21080; acetyl-CoA/propionyl-CoA/long-chain acyl-CoA carboxylase, biotin carboxylase, biotin carboxyl carrier protein: CFBP5507_19400.
- (S)-Methylmalonyl-CoA <=> (R)-Methylmalonyl-CoA. (R)-Methylmalonyl-CoA <=> (S)-Methylmalonyl-CoA (R02765, EC 5.1.99.1). Catalysed by methylmalonyl-CoA/ethylmalonyl-CoA epimerase: mce (CFBP5507_21105).
- (R)-Methylmalonyl-CoA <=> Succinyl-CoA (R00833, EC 5.4.99.2). Catalysed by methylmalonyl-CoA mutase: scpA (CFBP5507_21100).
- (S)-3-Hydroxybutanoyl-CoA <=> Acetoacetyl-CoA. (S)-3-Hydroxybutanoyl-CoA + NAD+ <=> Acetoacetyl-CoA + NADH + H+ (R01975, EC 1.1.1.35). Catalysed by 3-hydroxyacyl-CoA dehydrogenase: CFBP5507_17910.
- Acetoacetyl-CoA <=> Acetyl-CoA. 2 Acetyl-CoA <=> CoA + Acetoacetyl-CoA (R00238, EC 2.3.1.9). Catalysed by acetyl-CoA C-acetyltransferase: CFBP5507_00710, CFBP5507_12635, CFBP5507_20410.
- Acetoacetyl-CoA <=> (R)-3-Hydroxybutanoyl-CoA. (R)-3-Hydroxybutanoyl-CoA + NADP+ <=> Acetoacetyl-CoA + NADPH + H+ (R01977, EC 1.1.1.36). Catalysed by acetoacetyl-CoA reductase: phbB (CFBP5507_12640).
- (2S)-Ethylmalonyl-CoA <=> (2R)-Ethylmalonyl-CoA (R09979, EC 5.1.99.1). Catalysed by methylmalonyl-CoA/ethylmalonyl-CoA epimerase: mce.
- Oxaloacetate + Acetyl-CoA <=> Citrate. Citrate + CoA <=> Acetyl-CoA + H2O + Oxaloacetate (R00351, EC 2.3.3.1). Catalysed by citrate synthase: gltA (CFBP5507_05370), CFBP5507_23615, CFBP5507_23620.
- Isocitrate <=> Oxalosuccinate. Isocitrate + NADP+ <=> Oxalosuccinate + NADPH + H+ (R01899, EC 1.1.1.42). Catalysed by isocitrate dehydrogenase: CFBP5507_08260.
- Oxalosuccinate <=> 2-Oxoglutarate. Oxalosuccinate <=> 2-Oxoglutarate + CO2 (R00268, EC 1.1.1.42). Catalysed by isocitrate dehydrogenase: CFBP5507_08260.
- 5-Aminopentanoate <=> 5-Oxopentanoate. 5-Aminopentanoate + 2-Oxoglutarate <=> 5-Oxopentanoate + L-Glutamate (R02274, EC 2.6.1.48). Catalysed by 4-aminobutyrate aminotransferase / (S)-3-amino-2-methylpropionate transaminase / 5-aminovalerate transaminase: CFBP5507_18025.
- 5-Oxopentanoate <=> Glutarate. 5-Oxopentanoate + NAD+ + H2O <=> Glutarate + NADH + H+ (R02401, EC 1.2.1.20). Catalysed by succinate-semialdehyde dehydrogenase / glutarate-semialdehyde dehydrogenase: CFBP5507_24960.
- Glycine <=> L-Serine. 5,10-Methylenetetrahydrofolate + Glycine + H2O <=> Tetrahydrofolate + L-Serine (R00945, EC 2.1.2.1). Catalysed by glycine hydroxymethyltransferase: CFBP5507_03955, CFBP5507_17640.
- Hydroxypyruvate <=> D-Glycerate. D-Glycerate + NAD+ <=> Hydroxypyruvate + NADH + H+ (R01388, EC 1.1.1.26, 1.1.1.81). Catalysed by glyoxylate reductase: CFBP5507_13335; glyoxylate/hydroxypyruvate reductase: CFBP5507_18730, CFBP5507_21770.
- D-Glycerate <=> 2-Phospho-D-glycerate. D-Glycerate + ATP <=> 2-Phospho-D-glycerate + ADP (R08572, EC 2.7.1.165). Catalysed by glycerate 2-kinase: CFBP5507_22820.
- 2-Phospho-D-glycerate <=> Phosphoenolpyruvate. 2-Phospho-D-glycerate <=> Phosphoenolpyruvate + H2O (R00658, EC 4.2.1.11). Catalysed by enolase 1/2/3: eno (CFBP5507_05465).
- trans-Cinnamate <=> cis-3-(3-Carboxyethenyl)-3,5-cyclohexadiene-1,2-diol. trans-Cinnamate + Oxygen + NADH + H+ <=> cis-3-(3-Carboxyethenyl)-3,5-cyclohexadiene-1,2-diol + NAD+ (R06783, EC 1.14.12.19). Catalysed by 3-phenylpropionate/trans-cinnamate dioxygenase ferredoxin reductase component: CFBP5507_03235.
- (3S)-3-Hydroxyadipyl-CoA <=> 3-Oxoadipyl-CoA. (3S)-3-Hydroxyadipyl-CoA + NAD+ <=> 3-Oxoadipyl-CoA + NADH + H+ (R06941, EC 1.1.1.157). Catalysed by 3-hydroxybutyryl-CoA dehydrogenase: CFBP5507_21025.
- 3-Oxoadipyl-CoA <=> Succinyl-CoA. Succinyl-CoA + Acetyl-CoA <=> CoA + 3-Oxoadipyl-CoA (R00829, EC 2.3.1.174). Catalysed by 3-oxoadipyl-CoA thiolase: pcaF (CFBP5507_16630), pcaF (CFBP5507_17860).
- Acetate <=> Acetyl-CoA. ATP + Acetate + CoA <=> AMP + Diphosphate + Acetyl-CoA (R00235, EC 6.2.1.1). Catalysed by acetyl-CoA synthetase: acs (CFBP5507_12515).
- (2R)-3-Sulfolactate <=> 3-Sulfopyruvate. (2R)-3-Sulfolactate + NAD+ <=> 3-Sulfopyruvate + NADH + H+ (R07136, EC 1.1.1.37). Catalysed by malate dehydrogenase: mdh.
- D-Galactonate <=> 2-Dehydro-3-deoxy-D-galactonate. D-Galactonate <=> 2-Dehydro-3-deoxy-D-galactonate + H2O (R03033, EC 4.2.1.6). Catalysed by galactonate dehydratase: CFBP5507_14250.
- Oxaloacetate <=> Phosphoenolpyruvate. ATP + Oxaloacetate <=> ADP + Phosphoenolpyruvate + CO2 (R00341, EC 4.1.1.49). Catalysed by phosphoenolpyruvate carboxykinase (ATP): CFBP5507_13140.
- Sulfate <=> Adenylyl sulfate. ATP + Sulfate <=> Diphosphate + Adenylyl sulfate (R00529, EC 2.7.7.4). Catalysed by sulfate adenylyltransferase subunit 1: cysN (CFBP5507_02240); sulfate adenylyltransferase subunit 2: cysD (CFBP5507_02245).
- 2-Oxo-2,3-dihydrofuran-5-acetate <=> 3-Oxoadipate. 2-Oxo-2,3-dihydrofuran-5-acetate + H2O <=> 3-Oxoadipate (R02991, EC 3.1.1.24). Catalysed by 3-oxoadipate enol-lactonase: pcaD (CFBP5507_16665).
- 3-(Methylthio)propanoyl-CoA <=> 3-(Methylthio)acryloyl-CoA. 3-(Methylthio)propanoyl-CoA + Acceptor <=> 3-(Methylthio)acryloyl-CoA + Reduced acceptor (R11130, EC 1.3.99.41). Catalysed by 3-(methylsulfanyl)propanoyl-CoA dehydrogenase: CFBP5507_01850.
- Nitrite <=> Nitric oxide. Nitric oxide + H2O + Ferricytochrome c <=> Nitrite + Ferrocytochrome c + H+ (R00783, EC 1.7.2.1). Catalysed by nitrite reductase (NO-forming): nirK (CFBP5507_17375).
- Nitrite <=> Nitric oxide. Nitric oxide + H2O + Oxidized azurin <=> Nitrite + Reduced azurin + H+ (R00785, EC 1.7.2.1). Catalysed by nitrite reductase (NO-forming): nirK.
- Acetaldehyde <=> Acetate. Acetaldehyde + NAD+ + H2O <=> Acetate + NADH + H+ (R00710, EC 1.2.1.3). Catalysed by aldehyde dehydrogenase (NAD+): CFBP5507_19175, CFBP5507_21760, CFBP5507_23685, CFBP5507_24185.
- Acetate <=> Acetyl-CoA. ATP + Acetate + CoA <=> ADP + Acetyl-CoA + Orthophosphate (R00229, EC 6.2.1.13). Catalysed by acetate---CoA ligase (ADP-forming): CFBP5507_17865.
- Acetaldehyde <=> Acetate. Acetaldehyde + NADP+ + H2O <=> Acetate + NADPH + H+ (R00711, EC 1.2.1.-). Catalysed by aldehyde dehydrogenase: CFBP5507_09850.
- Glycolate <=> Glyoxylate. Glycolate + NADP+ <=> Glyoxylate + NADPH + H+ (R00465, EC 1.1.1.79). Catalysed by glyoxylate/hydroxypyruvate reductase: CFBP5507_18730, CFBP5507_21770.
- Glycolate <=> Glyoxylate. Glycolate + Oxygen <=> Glyoxylate + Hydrogen peroxide (R00475, EC 1.1.3.15). Catalysed by glycolate dehydrogenase FAD-linked subunit: CFBP5507_01515; glycolate dehydrogenase FAD-binding subunit: glcE (CFBP5507_01520); glycolate dehydrogenase iron-sulfur subunit: glcF (CFBP5507_01525).
- Glycolate <=> Glyoxylate. Glycolate + Acceptor <=> Glyoxylate + Reduced acceptor (R00476, EC 1.1.99.14). Catalysed by glycolate dehydrogenase FAD-linked subunit: CFBP5507_01515; glycolate dehydrogenase FAD-binding subunit: glcE; glycolate dehydrogenase iron-sulfur subunit: glcF.
- Glycolate <=> Glyoxylate. Glycolate + NAD+ <=> Glyoxylate + NADH + H+ (R00717, EC 1.1.1.26). Catalysed by glyoxylate reductase: CFBP5507_13335.
- Succinate <=> Succinyl-CoA. Succinyl-CoA + Acetate <=> Acetyl-CoA + Succinate (R10343, EC 2.8.3.18). Catalysed by succinyl-CoA:acetate CoA-transferase: CFBP5507_00350.
- (S)-Malate <=> Glyoxylate. (S)-Malate + CoA <=> Acetyl-CoA + H2O + Glyoxylate (R00472, EC 2.3.3.9). Catalysed by malate synthase: CFBP5507_13205.
- Pyruvate <=> Acetyl-CoA. Pyruvate + CoA + NAD+ <=> Acetyl-CoA + CO2 + NADH + H+ (R00209, EC 1.2.1.104). Catalysed by pyruvate dehydrogenase E1 component subunit alpha: pdhA (CFBP5507_05475); pyruvate dehydrogenase E1 component subunit beta: CFBP5507_05480; dihydrolipoyl dehydrogenase: lpdA (CFBP5507_05495), lpdA (CFBP5507_11925); pyruvate dehydrogenase E2 component (dihydrolipoyllysine-residue acetyltransferase): CFBP5507_05485.
- Succinate semialdehyde <=> Succinate. Succinate semialdehyde + NAD+ + H2O <=> Succinate + NADH + H+ (R00713, EC 1.2.1.16). Catalysed by succinate-semialdehyde dehydrogenase / glutarate-semialdehyde dehydrogenase: CFBP5507_24960.
- Succinate semialdehyde <=> Succinate. Succinate semialdehyde + NADP+ + H2O <=> Succinate + NADPH + H+ (R00714, EC 1.2.1.16, 1.2.1.79). Catalysed by succinate-semialdehyde dehydrogenase / glutarate-semialdehyde dehydrogenase: CFBP5507_24960.
- (S)-3-Hydroxybutanoyl-CoA <=> Acetoacetyl-CoA. (S)-3-Hydroxybutanoyl-CoA + NADP+ <=> Acetoacetyl-CoA + NADPH + H+ (R01976, EC 1.1.1.157). Catalysed by 3-hydroxybutyryl-CoA dehydrogenase: CFBP5507_21025.
